reductive TCA cycle I in an organism or community that the file does not name
Subsystem of PJ (cumbof/muODE), a genome-scale metabolic model of an organism or community that the file does not name. It holds 28 reactions and 7 genes.

1. (S)-malate:NAD+ oxidoreductase (rxn00248_c0), EC 1.1.1.37
   NAD + L-Malate <-> H+ + NADH + Oxaloacetate  (cytosol)
   Genes: CP102285_1_2135
   KEGG R00342; MetaNetX MNXR101439

2. (S)-malate hydro-lyase (fumarate-forming) (rxn00799_c0), EC 4.2.1.2
   L-Malate <-> H2O + Fumarate  (cytosol)
   Genes: CP102285_1_3409
   KEGG R01082; MetaNetX MNXR99705

3. fumarate reductase (rxn08527_c0), EC 1.3.5.1
   Fumarate + Menaquinol 8 -> Succinate + Menaquinone 8  (cytosol)
   Genes: CP102285_1_3181

4. Succinate:CoA ligase (ADP-forming) (rxn00285_c0), EC 6.2.1.5
   ATP + CoA + Succinate <-> Phosphate + ADP + Succinyl-CoA  (cytosol)
   KEGG R00405; MetaNetX MNXR104635

5. 2-oxoglutarate synthase (rxn31312_c0), EC 1.2.7.3
   H+ + CO2 + Succinyl-CoA + 2 Reducedferredoxin <-> 2-Oxoglutarate + CoA + 2 Oxidizedferredoxin  (cytosol)
   Genes: CP102285_1_3311 and CP102285_1_3312

6. pyruvate ferredoxin oxidoreductase (rxn05938_c0), EC 1.2.7.1
   H+ + CO2 + Acetyl-CoA + 2 Reducedferredoxin <-> Pyruvate + CoA + 2 Oxidizedferredoxin  (cytosol)

7. fumarate reductase complex (i.e. FRD, involved in anaerobic respiration, repressed in aerobic respiration) (rxn09272_c0), EC 1.3.5.1
   Succinate + Ubiquinone-8 -> Fumarate + Ubiquinol-8  (cytosol)
   Genes: CP102285_1_3181

8. fumarate reductase (rxn08528_c0), EC 1.3.5.1
   Fumarate + 2-Demethylmenaquinol 8 -> Succinate + 2-Demethylmenaquinone 8  (cytosol)
   Genes: CP102285_1_3181

9. Succinic dehydrogenase (rxn09417_c0), EC 1.3.5.1
   Succinate + Ubiquinone-6 -> Fumarate + Ubiquinol-6  (cytosol)
   Genes: CP102285_1_3181

10. fumarate reductase (rxn10619_c0), EC 1.3.5.1
   Fumarate + Menaquinol6 -> Succinate + Menaquinone6  (cytosol)
   Genes: CP102285_1_3181

11. succinate dehydrogenase (menaquinol 7:0 proton) (rxn13706_c0), EC 1.3.5.1
   Fumarate [cytosol] + mql7 [extracellular space] <-> Succinate [cytosol] + Menaquinone 7 [extracellular space]
   Genes: CP102285_1_3181

12. succinate dehydrogenase (methylmenaquinol 7: 0proton) (rxn13707_c0), EC 1.3.5.1
   Fumarate [cytosol] + methymenaquinol 7 [extracellular space] -> Succinate [cytosol] + methylmenaquinone 7 [extracellular space]
   Genes: CP102285_1_3181

13. citrate hydroxymutase (rxn00973_c0), EC 4.2.1.3
   Citrate <-> Isocitrate  (cytosol)
   Genes: CP102285_1_1483
   KEGG R01324; MetaNetX MNXR95384

14. Isocitrate:NADP+ oxidoreductase (decarboxylating) (rxn00198_c0), EC 1.1.1.42
   NADP + Isocitrate -> CO2 + NADPH + 2-Oxoglutarate  (cytosol)
   Genes: CP102285_1_1482
   KEGG R00267; MetaNetX MNXR100781

15. Isocitrate:NADP+ oxidoreductase (decarboxylating) (rxn01387_c0), EC 1.1.1.42
   NADP + Isocitrate <-> H+ + NADPH + Oxalosuccinate  (cytosol)
   Genes: CP102285_1_1482
   KEGG R01899; MetaNetX MNXR105340

16. oxalosuccinate carboxy-lyase (2-oxoglutarate-forming) (rxn00199_c0), EC 1.1.1.42
   H+ + Oxalosuccinate -> CO2 + 2-Oxoglutarate  (cytosol)
   Genes: CP102285_1_1482
   KEGG R00268; MetaNetX MNXR105305

17. Isocitrate:NADP+ oxidoreductase (rxn15278_c0), EC 1.1.1.42
   NADP + D-threo-Isocitric acid <-> H+ + NADPH + Oxalosuccinate  (cytosol)
   Genes: CP102285_1_1482

18. Isocitrate:NADP+ oxidoreductase (rxn15279_c0), EC 1.1.1.42
   NADP + D-erythro-Isocitric acid <-> H+ + NADPH + Oxalosuccinate  (cytosol)
   Genes: CP102285_1_1482

19. isocitrate hydro-lyase (cis-aconitate-forming) (rxn01388_c0), EC 4.2.1.3
   Isocitrate <-> H2O + cis-Aconitate  (cytosol)
   Genes: CP102285_1_1483
   KEGG R01900; MetaNetX MNXR95387

20. citrate hydro-lyase (cis-aconitate-forming) (rxn00974_c0), EC 4.2.1.3
   Citrate <-> H2O + cis-Aconitate  (cytosol)
   Genes: CP102285_1_1483
   KEGG R01325; MetaNetX MNXR95386

21. isocitrate hydro-lyase (cis-aconitate-forming) (rxn15280_c0), EC 4.2.1.3
   D-threo-Isocitric acid <-> H2O + cis-Aconitate  (cytosol)
   Genes: CP102285_1_1483

22. isocitrate hydro-lyase (cis-aconitate-forming) (rxn15281_c0), EC 4.2.1.3
   D-erythro-Isocitric acid <-> H2O + cis-Aconitate  (cytosol)
   Genes: CP102285_1_1483

23. Itaconate:CoA ligase (ADP-forming) (rxn01731_c0), EC 6.2.1.5
   H+ + ATP + CoA + Itaconate <-> Phosphate + ADP + Itaconyl-CoA  (cytosol)
   KEGG R02404; MetaNetX MNXR100884

24. 3-(3,5-Diiodo-4-hydroxyphenyl)lactate:NAD+ oxidoreductase (rxn02459_c0), EC 1.1.1.37
   NAD + 3-(3,5-Diiodo-4-hydroxyphenyl)lactate <-> H+ + NADH + 3,5-Diiodo-4-hydroxyphenylpyruvate  (cytosol)
   Genes: CP102285_1_2135
   KEGG R03431; MetaNetX MNXR108165

25. citrate hydroxymutase (rxn15171_c0), EC 4.2.1.3
   Citrate <-> D-threo-Isocitric acid  (cytosol)
   Genes: CP102285_1_1483

26. Isocitrate:NADP+ oxidoreductase (decarboxylating) (rxn15022_c0), EC 1.1.1.42
   NADP + D-threo-Isocitric acid -> CO2 + NADPH + 2-Oxoglutarate  (cytosol)
   Genes: CP102285_1_1482

27. citrate hydroxymutase (rxn15172_c0), EC 4.2.1.3
   Citrate <-> D-erythro-Isocitric acid  (cytosol)
   Genes: CP102285_1_1483

28. Isocitrate:NADP+ oxidoreductase (decarboxylating) (rxn15023_c0), EC 1.1.1.42
   NADP + D-erythro-Isocitric acid -> CO2 + NADPH + 2-Oxoglutarate  (cytosol)
   Genes: CP102285_1_1482